One subsystem of SRR9274610.asm1 (Gibbons-Lab/2021_microbiome_course_data), a genome-scale metabolic model of an organism or community that the file does not name: 59 reactions and 13 genes.
The model file names no subsystems; reactions are grouped by the subsystem or pathway that their identifiers have in BiGG, VMH, KEGG or MetaCyc, so a group may be only a fragment of its pathway.

reaction | equation | compartment | EC | gene rule | PMID
3 hydroxyacyl CoA dehydratase  3 hydroxynonanoyl CoA | H2O + Nona 2 enoyl CoA ⇌ 3 Hydroxynonanoyl CoA | cytosol | - | k141_51_59 | -
3 hydroxyacyl CoA dehydrogenase  3 oxononaryl CoA | 3 Hydroxynonanoyl CoA + NAD+ → 3 Oxononanoyl CoA + H+ + NADH | cytosol | - | k141_48_69 | -
3 hydroxyacyl CoA dehydratase  3 hydroxy 6 acetylthiohexanoyl CoA | 6 acetylthiohex 2 enoyl CoA + H2O ⇌ 3 Hydroxy 6 acetylthiohexanoyl CoA | cytosol | - | k141_51_59 | -
3 hydroxyacyl CoA dehydrogenase  3 oxo 6acetylthiohexanoyl CoA | 3 Hydroxy 6 acetylthiohexanoyl CoA + NAD+ → 3 Oxo 6 acetylthiohexanoyl CoA + H+ + NADH | cytosol | - | k141_48_69 | -
3 hydroxyacyl CoA dehydratase  3 hydroxy  11Z  octadecenyl CoA | 3 hydroxy 11Z octadecenyl CoA ⇌ H2O + Trans cis octadeca 2 11 dienoyl CoA | cytosol | - | k141_51_59 | -
Acyl CoA dehydrogenase  vaccenyl CoA | FAD + Vaccenyl coenzyme A ⇌ FADH2 + Trans cis octadeca 2 11 dienoyl CoA | cytosol | - | - | -
3 hydroxyacyl CoA dehydratase  3 hydroxy  7Z  tetradecenyl CoA | S 3 hydroxy 7Z tetradecenyl CoA ⇌ H2O + Trans cis tetradeca 2 7 dienoyl CoA | cytosol | - | k141_51_59 | -
3 hydroxyacyl CoA dehydratase  3 hydroxy  5Z  dodedecenyl CoA | S 3 hydroxy 5Z dodedecenyl CoA ⇌ Trans cis dodedeca 2 5 dienoyl CoA + H2O | cytosol | - | k141_51_59 | -
3 hydroxyacyl CoA dehydratase  3 hydroxy  5Z  tetradecenyl CoA | 3-hydroxy-(5Z)-dodecenoyl-CoA ⇌ H2O + Trans cis tetradeca 2 5 dienoyl CoA | cytosol | - | k141_51_59 | -
3 hydroxyacyl CoA dehydratase  3 hydroxy  5Z 8Z  tetradec dienyl CoA | S 3 hydroxy 5Z 8Z tetradecedienyl CoA ⇌ H2O + Trans cis cis tetradec 2 5 8 trienoyl CoA | cytosol | - | k141_51_59 | -
3 hydroxyacyl CoA dehydratase  3 hydroxy  6Z  dodedecenyl CoA | S 3 hydroxy 6Z dodedecenyl CoA ⇌ Trans cis dodedec 2 6 dienoyl CoA + H2O | cytosol | - | k141_51_59 | -
3 hydroxyacyl CoA dehydratase  3 hydroxy  4Z  decenyl CoA | 3 Hydroxy 4Z decenoyl CoA ⇌ 2 trans 4 cis decadienoyl CoA + H2O | cytosol | - | k141_51_59 | -
Linoleoyl-CoA hydrolase (18:2(9Z,12Z)) | H2O + Linoleic coenzyme A → CoA + H+ + Linoleic acid (all cis C18:2) n-6 | cytosol | 3.1.2.2 | - | -
Fatty acid  CoA ligase  tetradecenoate | ATP + CoA + Tetradecenoate (n-C14:1) → AMP + Diphosphate + Tetradecenoyl-CoA (n-C14:1CoA) | cytosol | 6.2.1.3 | k141_104_355 or k141_140_18 or k141_44_16 or k141_44_47 or k141_60_17 | -
Fatty acid CoA ligase  octadecenoate transport via vectoral Co A coupling | ATP [cytosol] + CoA [cytosol] + H+ [periplasm] + Vaccenic acid [periplasm] → AMP [cytosol] + H+ [cytosol] + Diphosphate [cytosol] + Vaccenyl coenzyme A [cytosol] | several | - | k141_122_42 or k141_44_16 | -
Palmitoyl Coenzyme A Hydrolase | H2O + Vaccenyl coenzyme A → CoA + H+ + Vaccenic acid | cytosol | - | - | -
Fatty acid  CoA ligase  hexanoate | ATP + CoA + Hexanoate (n-C6:0) → AMP + Hexanoyl-CoA (n-C6:0CoA) + Diphosphate | cytosol | - | k141_44_16 | -
Fatty acid  CoA ligase  heptanoate transport via vectoral Co A coupling | ATP [cytosol] + CoA [cytosol] + H+ [periplasm] + Heptanoate [periplasm] → AMP [cytosol] + H+ [cytosol] + Heptanoyl-COA [cytosol] + Diphosphate [cytosol] | several | - | k141_122_42 or k141_44_16 | -
Acyl CoA dehydrogenase  heptanoyl CoA | FAD + Heptanoyl-COA + 2 H+ ⇌ FADH2 + Hep 2 enoyl CoA | cytosol | - | - | -
3 hydroxyacyl CoA dehydratase  3 hydroxyheptanoyl CoA | H2O + Hep 2 enoyl CoA ⇌ 3 Hydroxyheptanoyl CoA | cytosol | - | k141_51_59 | -
3 hydroxyacyl CoA dehydrogenase   3 oxoheptaryl CoA | 3 Hydroxyheptanoyl CoA + NAD+ → 3 oxoheptanoyl CoA + H+ + NADH | cytosol | - | k141_48_69 | -
Acetyl CoA C acyltransferase  3 oxoheptaryl CoA | 3 oxoheptanoyl CoA + CoA → Acetyl-CoA + Pentanoyl-CoA | cytosol | - | - | -
Fatty acid synthase  n C80   lumped reaction | Acetyl-CoA + 8 H+ + 3 Malonyl CoA + 6 NADPH → 3 CO2 + 4 CoA + 2 H2O + 6 NADP+ + Octanoate (n-C8:0) | cytosol | 2.3.1.85 | k141_122_25 | -
Fatty acid synthase  n C100 | 3 H+ + Malonyl CoA + 2 NADPH + Octanoate (n-C8:0) → CO2 + CoA + Decanoate (n-C10:0) + H2O + 2 NADP+ | cytosol | 2.3.1.85 | k141_122_25 | -
Fatty acid synthase  n C120 | Decanoate (n-C10:0) + 3 H+ + Malonyl CoA + 2 NADPH → CO2 + CoA + Dodecanoate (n-C12:0) + H2O + 2 NADP+ | cytosol | 2.3.1.85 | k141_122_25 | -
Fatty acid synthase  n C140 | Dodecanoate (n-C12:0) + 3 H+ + Malonyl CoA + 2 NADPH → CO2 + CoA + H2O + 2 NADP+ + Tetradecanoate (n-C14:0) | cytosol | 2.3.1.85 | k141_122_25 or k141_69_59 | -
Fatty acid oxidation (tetradecanoate) | ATP + 7 CoA + 6 FAD + 6 H2O + 6 NAD+ + Tetradecanoate (n-C14:0) → 7 Acetyl-CoA + AMP + 6 FADH2 + 6 H+ + 6 NADH + Diphosphate | cytosol | - | - | -
Fatty acid synthase  n C160 | 3 H+ + Malonyl CoA + 2 NADPH + Tetradecanoate (n-C14:0) → CO2 + CoA + H2O + Hexadecanoate (n-C16:0) + 2 NADP+ | cytosol | 2.3.1.85 | k141_122_25 | -
Fatty acid synthase  n C180 | 3 H+ + Hexadecanoate (n-C16:0) + Malonyl CoA + 2 NADPH → CO2 + CoA + H2O + 2 NADP+ + Octadecanoate (n-C18:0) | cytosol | 2.3.1.85 | k141_122_25 | -
Fatty acid synthase  n C181 | 4 H+ + Hexadecanoate (n-C16:0) + Malonyl CoA + 3 NADPH + O2 → CO2 + CoA + 3 H2O + 3 NADP+ + Octadecenoate (n-C18:1) | cytosol | - | k141_122_25 | -
Fatty acid synthase  n C161 | 4 H+ + Malonyl CoA + 3 NADPH + O2 + Tetradecanoate (n-C14:0) → CO2 + CoA + 3 H2O + Hexadecenoate (n-C16:1) + 3 NADP+ | cytosol | - | k141_122_25 | -
Long-Chain-Fatty-Acid Coenzyme A Ligase | ATP + CoA + Dodecanoate (n-C12:0) → AMP + Dodecanoyl-CoA (n-C12:0CoA) + Diphosphate | cytosol | - | k141_104_355 or k141_140_18 or k141_44_16 or k141_44_47 or k141_60_17 | -
Fatty acid CoA thioesterase  pentanoate | H2O + Pentanoyl-CoA → CoA + H+ + Pentanoate | cytosol | - | - | -
Fatty acid  CoA ligase  pentanoate | ATP + CoA + Pentanoate → AMP + Diphosphate + Pentanoyl-CoA | cytosol | - | k141_44_16 | -
Fatty acid CoA thioesterase  heptanoate | H2O + Heptanoyl-COA → CoA + H+ + Heptanoate | cytosol | - | - | -
Acyl-CoA synthetase (7:0) | ATP + CoA + Heptanoate → AMP + Heptanoyl-COA + Diphosphate | cytosol | - | k141_104_355 or k141_44_16 | -
Fatty acid  CoA ligase  Phenyl decanoate transport via vectoral Co A coupling | ATP [cytosol] + CoA [cytosol] + H+ [periplasm] + 10 Phenyldecanoic acid [periplasm] → AMP [cytosol] + H+ [cytosol] + Phenyl Decanoyl CoA Phe C100CoA [cytosol] + Diphosphate [cytosol] | several | - | k141_122_42 or k141_44_16 | -
Acyl CoA dehydrogenase  Phenyldecanoyl CoA | FAD + Phenyl Decanoyl CoA Phe C100CoA + 2 H+ ⇌ FADH2 + Phenyl deca 2 enoyl CoA | cytosol | - | k141_171_58 | -
Fatty acid  CoA ligase  Phenyl pentanoate transport via vectoral Co A coupling | ATP [cytosol] + CoA [cytosol] + H+ [periplasm] + 5 phenylvaleric acid [periplasm] → AMP [cytosol] + H+ [cytosol] + Diphosphate [cytosol] + Phenyl Pentanoyl CoA Phe C50CoA [cytosol] | several | - | k141_122_42 or k141_44_16 | -
Acyl CoA dehydrogenase  Phenylpentanoyl CoA | FAD + Phenyl Pentanoyl CoA Phe C50CoA + 2 H+ ⇌ FADH2 + Phenyl pent 2 enoyl CoA | cytosol | - | k141_171_58 | -
Fatty acid  CoA ligase  Phenyl hexanoate transport via vectoral Co A coupling | ATP [cytosol] + CoA [cytosol] + H+ [periplasm] + 6 Phenylhexanoic acid [periplasm] → AMP [cytosol] + H+ [cytosol] + Phenyl Hexanoyl CoA Phe C160CoA [cytosol] + Diphosphate [cytosol] | several | - | k141_122_42 or k141_44_16 | -
Acyl CoA dehydrogenase  Phenylhexanoyl CoA | FAD + Phenyl Hexanoyl CoA Phe C160CoA + 2 H+ ⇌ FADH2 + Phenyl hexa 2 enoyl CoA | cytosol | - | k141_171_58 | -
Fatty acid  CoA ligase  Phenyl heptanoate transport via vectoral Co A coupling | ATP [cytosol] + CoA [cytosol] + H+ [periplasm] + 7 Phenylheptanoic acid [periplasm] → AMP [cytosol] + H+ [cytosol] + Phenyl Heptanoyl CoA Phe C70CoA [cytosol] + Diphosphate [cytosol] | several | - | k141_122_42 or k141_44_16 | -
Acyl CoA dehydrogenase  Phenylheptanoyl CoA | FAD + Phenyl Heptanoyl CoA Phe C70CoA + 2 H+ ⇌ FADH2 + Phenyl hepta 2 enoyl CoA | cytosol | - | k141_171_58 | -
Fatty acid  CoA ligase  Phenyl octanoate transport via vectoral Co A coupling | ATP [cytosol] + CoA [cytosol] + H+ [periplasm] + 8 Phenyloctanoic acid [periplasm] → AMP [cytosol] + H+ [cytosol] + Phenyl Octanoyl CoA Phe C80CoA [cytosol] + Diphosphate [cytosol] | several | - | k141_122_42 or k141_44_16 | -
Acyl CoA dehydrogenase  Phenyloctanoyl CoA | FAD + Phenyl Octanoyl CoA Phe C80CoA + 2 H+ ⇌ FADH2 + Phenyl octa 2 enoyl CoA | cytosol | - | k141_171_58 | -
Fatty acid  CoA ligase  Phenyl nonanoate transport via vectoral Co A coupling | ATP [cytosol] + CoA [cytosol] + H+ [periplasm] + 9 Phenylnonanoic acid [periplasm] → AMP [cytosol] + H+ [cytosol] + Phenyl nonanoyl CoA Phe C90CoA [cytosol] + Diphosphate [cytosol] | several | - | k141_122_42 or k141_44_16 | -
Acyl CoA dehydrogenase  Phenylnonanoyl CoA | FAD + Phenyl nonanoyl CoA Phe C90CoA + 2 H+ ⇌ FADH2 + Phenyl nona 2 enoyl CoA | cytosol | - | k141_171_58 | -
3 hydroxyacyl CoA dehydrogenase  3 oxo  11Z  octadecenyl CoA | 3 hydroxy 11Z octadecenyl CoA + NAD+ → 3 oxo 11Z octadecenyl CoA + H+ + NADH | cytosol | - | k141_48_69 | -
Acetyl CoA C acyltransferase  cis hexadec 9 enoyl CoA | 3 oxo 11Z octadecenyl CoA + CoA → Acetyl-CoA + Hexadecenoyl-CoA (n-C16:1CoA) | cytosol | - | - | -
3 hydroxyacyl CoA dehydrogenase  3 oxo  7Z  tetradecenyl CoA | S 3 hydroxy 7Z tetradecenyl CoA + NAD+ → 3 oxo 7Z tetradecenyl CoA + H+ + NADH | cytosol | - | k141_48_69 | -
3 hydroxyacyl CoA dehydrogenase  3 oxo  5Z  dodedecenyl CoA | S 3 hydroxy 5Z dodedecenyl CoA + NAD+ → 3 oxo 5Z dodedecenyl CoA + H+ + NADH | cytosol | - | k141_48_69 | -
3 hydroxyacyl CoA dehydrogenase  3 oxo  5Z  tetradecenyl CoA | 3-hydroxy-(5Z)-dodecenoyl-CoA + NAD+ → 3 oxo 5Z tetradecenyl CoA + H+ + NADH | cytosol | - | k141_48_69 | -
3 hydroxyacyl CoA dehydrogenase  3 oxo  5Z 8Z  tetradec dienyl CoA | S 3 hydroxy 5Z 8Z tetradecedienyl CoA + NAD+ → 3 oxo 5Z 8Z tetradec dienyl CoA + H+ + NADH | cytosol | - | k141_48_69 | -
3 hydroxyacyl CoA dehydrogenase  3 oxo  6Z  dodedecenyl CoA | S 3 hydroxy 6Z dodedecenyl CoA + NAD+ → 3 oxo 6Z dodedecenyl CoA + H+ + NADH | cytosol | - | k141_48_69 | -
3 hydroxyacyl CoA dehydrogenase  3 oxo  4Z  decenyl CoA | 3 Hydroxy 4Z decenoyl CoA + NAD+ → 3 oxo 4Z decenoyl CoA + H+ + NADH | cytosol | - | k141_48_69 | -
Malonyl-CoA Decarboxylase cytoplasmic | H+ + Malonyl CoA → Acetyl-CoA + CO2 | cytosol | 4.1.1.9 | k141_52_59 and k141_95_111 | -
Fatty acid CoA thioesterase  nonanoate | H2O + Nonanoyl CoA → CoA + H+ + Nonanoate | cytosol | - | - | -
Fatty acid  CoA ligase  nonanoic acid | ATP + CoA + Nonanoate → AMP + Nonanoyl CoA + Diphosphate | cytosol | - | k141_44_16 | -

Subsystem: Fatty Acid Metabolism